Pathway: Biosynthesis of cofactors - Pediococcus inopinatus
KEGG pathway pio01240
Organism: Pediococcus inopinatus (Prokaryotes > Bacteria > Bacilli > Pediococcus)
Projected from a reference pathway through KEGG orthologs, so not all of it need apply to this organism.
Only part of this genome's gene assignments is listed here.
Class: Pathway map

[Reactions]
  Riboflavin => FMN. ATP + Riboflavin <=> ADP + FMN (R00549, EC 2.7.1.26). Catalysed by riboflavin kinase / FMN adenylyltransferase: PI20285_04525.
  FMN => FAD. ATP + FMN <=> Diphosphate + FAD (R00161, EC 2.7.7.2). Catalysed by riboflavin kinase / FMN adenylyltransferase: PI20285_04525.
  Adenylyl-[sulfur-carrier protein] => Thiocarboxy-[sulfur-carrier protein]. [Enzyme]-S-sulfanylcysteine + Adenylyl-[sulfur-carrier protein] + Reduced acceptor <=> AMP + Thiocarboxy-[sulfur-carrier protein] + [Enzyme]-cysteine + Acceptor (R07461, EC 2.8.1.4). Catalysed by tRNA uracil 4-sulfurtransferase: PI20285_06320.
  Nicotinate D-ribonucleotide => Deamino-NAD+. ATP + Nicotinate D-ribonucleotide <=> Diphosphate + Deamino-NAD+ (R03005, EC 2.7.7.18). Catalysed by nicotinate-nucleotide adenylyltransferase: nadD (PI20285_03430).
  D-Fructose 6-phosphate => D-Mannose 6-phosphate. D-Mannose 6-phosphate <=> D-Fructose 6-phosphate (R00772, EC 5.3.1.8). Catalysed by mannose-6-phosphate isomerase: PI20285_06555.
  Dihydropteroate => Dihydrofolate. ATP + Dihydropteroate + L-Glutamate <=> ADP + Orthophosphate + Dihydrofolate (R02237, EC 6.3.2.12, 6.3.2.17). Catalysed by dihydrofolate synthase / folylpolyglutamate synthase: PI20285_08530.
  D-Glucose 1-phosphate => UDP-glucose. UTP + D-Glucose 1-phosphate <=> Diphosphate + UDP-glucose (R00289, EC 2.7.7.9). Catalysed by UTP--glucose-1-phosphate uridylyltransferase: PI20285_06965.
  D-4'-Phosphopantothenate => (R)-4'-Phosphopantothenoyl-L-cysteine. CTP + D-4'-Phosphopantothenate + L-Cysteine <=> CMP + Diphosphate + (R)-4'-Phosphopantothenoyl-L-cysteine (R04231, EC 6.3.2.5). Catalysed by phosphopantothenoylcysteine decarboxylase / phosphopantothenate---cysteine ligase: PI20285_03735.
  (R)-4'-Phosphopantothenoyl-L-cysteine => Pantetheine 4'-phosphate. (R)-4'-Phosphopantothenoyl-L-cysteine <=> Pantetheine 4'-phosphate + CO2 (R03269, EC 4.1.1.36). Catalysed by phosphopantothenoylcysteine decarboxylase / phosphopantothenate---cysteine ligase: PI20285_03735.
  L-Glutamine => Carbamoyl phosphate. 2 ATP + L-Glutamine + HCO3- + H2O <=> 2 ADP + Orthophosphate + L-Glutamate + Carbamoyl phosphate (R00575, EC 6.3.5.5). Catalysed by carbamoyl-phosphate synthase large subunit: PI20285_04845.
  Orotate + 5-Phospho-alpha-D-ribose 1-diphosphate => Orotidine 5'-phosphate. Orotidine 5'-phosphate + Diphosphate <=> Orotate + 5-Phospho-alpha-D-ribose 1-diphosphate (R01870, EC 2.4.2.10). Catalysed by orotate phosphoribosyltransferase: PI20285_04840.
  Orotidine 5'-phosphate => UMP. Orotidine 5'-phosphate <=> UMP + CO2 (R00965, EC 4.1.1.23). Catalysed by orotidine-5'-phosphate decarboxylase: PI20285_05285.
  UTP => CTP. ATP + UTP + Ammonia <=> ADP + Orthophosphate + CTP (R00571, EC 6.3.4.2). Catalysed by CTP synthase: PI20285_07820.
  UTP => CTP. ATP + UTP + L-Glutamine + H2O <=> ADP + Orthophosphate + CTP + L-Glutamate (R00573, EC 6.3.4.2). Catalysed by CTP synthase: PI20285_07820.
  Tetrahydrofolate => 5,10-Methylenetetrahydrofolate. 5,10-Methylenetetrahydrofolate + Glycine + H2O <=> Tetrahydrofolate + L-Serine (R00945, EC 2.1.2.1). Catalysed by glycine hydroxymethyltransferase: glyA (PI20285_06520).
  L-Glutamate => gamma-L-Glutamyl-L-cysteine. ATP + L-Glutamate + L-Cysteine <=> ADP + Orthophosphate + gamma-L-Glutamyl-L-cysteine (R00894, EC 6.3.2.2). Catalysed by glutamate---cysteine ligase: PI20285_01940.
  GTP => 7,8-Dihydroneopterin 3'-triphosphate. GTP + H2O <=> 7,8-Dihydroneopterin 3'-triphosphate + Formate (R00424, EC 3.5.4.16). Catalysed by GTP cyclohydrolase IA: PI20285_08525.
  Tetrahydrofolate <=> THF-L-glutamate. ATP + Tetrahydrofolate + L-Glutamate <=> ADP + Orthophosphate + THF-L-glutamate (R00942, EC 6.3.2.17). Catalysed by dihydrofolate synthase / folylpolyglutamate synthase: PI20285_08530.
  Octanoic acid => [Lipoyl-carrier protein E2]-N6-octanoyl-L-lysine. ATP + Octanoic acid + Lipoyl-carrier protein E2 <=> [Lipoyl-carrier protein E2]-N6-octanoyl-L-lysine + AMP + Diphosphate (R12429, EC 6.3.1.20). Catalysed by lipoate---protein ligase: PI20285_10865.
  THF-polyglutamate <=> THF-polyglutamate. ATP + THF-polyglutamate(n) + L-Glutamate <=> ADP + Orthophosphate + THF-polyglutamate(n+1) (R04241, EC 6.3.2.17). Catalysed by dihydrofolate synthase / folylpolyglutamate synthase: PI20285_08530.

[Other genes on the map]
  PI20285_08520: 2-amino-4-hydroxy-6-hydroxymethyldihydropteridine diphosphokinase [K00950; EC 2.7.6.3]

[Modules complete in this genome]
  Coenzyme A biosynthesis, pantothenate => CoA (M00120)
